Glycine, serine and threonine metabolism in Homo sapiens
Subsystem of MDMAMB_231 (SysBioChalmers/EnzymeConstrained_humanModels), a genome-scale metabolic model of Homo sapiens. It holds 35 reactions and 31 genes.

1. HMR_0457, EC 2.7.1.31
   ATP + glycerate => 3-phospho-D-glycerate + ADP + H+  (cytosol)
   Genes: GLYCTK
   Evidence: PMID 16753811, 216417, 2537226, 6252205

2. HMR_3839, EC 1.1.1.95
   3-phospho-D-glycerate + NAD+ <=> 3-phosphonooxypyruvate + H+ + NADH  (cytosol)
   Genes: PHGDH or UBAC2
   Evidence: PMID 14645240

3. HMR_3841, EC 2.6.1.52
   3-phosphonooxypyruvate + glutamate <=> 3-phosphoserine + AKG  (cytosol)
   Genes: PSAT1
   Evidence: PMID 12633500, 6089514

4. HMR_3843, EC 3.1.3.3
   3-phosphoserine + H2O => Pi + serine  (cytosol)
   Genes: VPS29 or PSPH
   Evidence: PMID 4307821

5. HMR_3845, EC 2.1.2.1
   serine + THF <=> 5,10-methylene-THF + glycine + H2O  (cytosol)
   Genes: SHMT1
   Evidence: PMID 10762066, 6821365, 8505317

6. HMR_3901, EC 2.1.1.20
   glycine + SAM => H+ + SAH + sarcosine  (cytosol)
   Genes: GNMT
   Evidence: PMID 9597750

7. N, N-Dimethylglycine:Electron-Transfer Flavoprotein Oxidoreductase (Demethylating), EC 1.5.8.4
   formaldehyde + H+ + NADPH + sarcosine <=> dimethylglycine + H2O + NADP+  (cytosol)
   Genes: PDPR

8. HMR_3883, EC 4.3.1.17, 4.3.1.19
   serine => H+ + NH3 + pyruvate  (cytosol)
   Genes: SDSL or SRR
   Evidence: PMID 4433562

9. HMR_4198, EC 2.6.1.51
   pyruvate + serine => alanine + hydroxypyruvate  (cytosol)
   Genes: AGXT
   Evidence: PMID 10347152, 6469715

10. HMR_4199, EC 3.5.1.14
   H2O + N-acetyl-L-alanine <=> acetate + alanine  (cytosol)
   Genes: ABHD14A-ACY1 or ACY1
   Evidence: PMID 9518469

11. HMR_4200, EC 4.3.1.17, 4.3.1.19
   serine => dehydroalanine + H2O  (cytosol)
   Genes: SDSL or SRR
   Evidence: PMID 4433562

12. HMR_3974, EC 4.3.1.17, 4.3.1.19
   dehydroalanine + H2O => H+ + NH3 + pyruvate  (cytosol)
   Genes: SDSL or SRR
   Evidence: PMID 15618015, 4156834

13. HMR_0460, EC 2.7.1.31
   ATP + glycerate => 3-phospho-D-glycerate + ADP + H+  (mitochondria)
   Genes: GLYCTK
   Evidence: PMID 16753811, 216417, 2537226, 6252205

14. HMR_3752, EC 1.3.8.5
   FADH2 + methacrylyl-CoA <=> FAD + isobutyryl-CoA  (mitochondria)
   Genes: ACADSB

15. HMR_3770, EC 1.3.8.5
   3-methylcrotonyl-CoA + FADH2 <=> FAD + isovaleryl-CoA  (mitochondria)
   Genes: ACADSB

16. HMR_3784, EC 1.3.8.5
   2-methylbutyryl-CoA + FAD <=> FADH2 + tiglyl-CoA  (mitochondria)
   Genes: ACADSB

17. HMR_3847, EC 2.3.1.29
   CoA + L-2-amino-3-oxobutanoic acid <=> acetyl-CoA + glycine  (mitochondria)
   Genes: GCAT

18. HMR_3939, EC 2.3.1.37
   2-amino-3-oxoadipate + CoA <=> glycine + succinyl-CoA  (mitochondria)
   Genes: ALAS1 or CPNE7
   Evidence: PMID 7592562

19. HMR_4742, EC 2.3.1.37
   glycine + H+ + succinyl-CoA => 5-aminolevulinate + CO2 + CoA  (mitochondria)
   Genes: ALAS1 or CPNE7
   Evidence: PMID 7592562

20. HMR_4792, EC 2.1.2.1
   5,10-methylene-THF + glycine + H2O <=> serine + THF  (mitochondria)
   Genes: SHMT2
   Evidence: PMID 10762066, 6821365, 8505317

21. HMR_3849, EC 1.5.3.1, 1.5.99.1
   H2O + O2 + sarcosine => formaldehyde + glycine + H2O2  (peroxisome)
   Genes: SARDH

22. HMR_3856, EC 1.1.1.79, 1.1.1.81
   H+ + methylglyoxal + NADH => D-lactaldehyde + NAD+  (cytosol)
   Genes: GRHPR

23. HMR_4584, EC 2.7.3.2
   ATP + creatine <=> ADP + creatine-phosphate + H+  (cytosol)
   Genes: CKB

24. HMR_4696, EC 1.1.99.1
   choline + NAD+ => betaine_aldehyde + H+ + NADH  (cytosol)
   Genes: CHDH

25. HMR_4697, EC 1.2.1.8
   betaine_aldehyde + H2O + NAD+ => betaine + 2 H+ + NADH  (cytosol)
   Genes: ALDH7A1
   Evidence: PMID 10505788, 7646513

26. HMR_4698, EC 1.2.1.8
   betaine_aldehyde + H2O + NADP+ => betaine + 2 H+ + NADPH  (cytosol)
   Genes: ALDH7A1
   Evidence: PMID 10505788, 7646513

27. HMR_6409, EC 1.8.1.4, 2.1.2.10
   H+ + lipoamide + NADH <=> dihydrolipoamide + NAD+  (mitochondria)
   Genes: DLD and GCSH and AMT and GLDC
   Evidence: PMID 2643922

28. HMR_7702, EC 1.1.1.79, 1.1.1.81
   glyoxalate + H+ + NADPH <=> glycolate + NADP+  (cytosol)
   Genes: GRHPR

29. HMR_8441, EC 1.1.99.1
   choline + FAD => betaine_aldehyde + FADH2  (mitochondria)
   Genes: CHDH

30. HMR_8440, EC 1.2.1.8
   betaine_aldehyde + H2O + NAD+ => betaine + 2 H+ + NADH  (mitochondria)
   Genes: ALDH7A1

31. HMR_9718, EC 2.7.1.39
   ATP + homoserine => ADP + H+ + O-phospho-L-homoserine  (cytosol)

32. HMR_9486, EC 4.2.3.1
   H2O + O-phospho-L-homoserine => Pi + threonine  (cytosol)
   Genes: THNSL1

33. HMR_4348, EC 4.3.1.19
   threonine => 2-oxobutyrate + H+ + NH3  (cytosol)
   Genes: SDSL

34. HMR_5392, EC 6.3.2.17
   6 ATP + 6 glutamate + THF => 6 ADP + 6 H+ + 6 Pi + THF-hexaglutamate  (cytosol)
   Genes: FPGS
   Evidence: PMID 16859665, 2645826, 2695555, 7027025, 7142207

35. HMR_5393, EC 3.4.19.9
   6 H2O + THF-hexaglutamate => 6 glutamate + THF  (cytosol)
   Genes: GGH
   Evidence: PMID 12909365, 16859665

Genes: GLYCTK, ACADSB, PHGDH, UBAC2, PSAT1, VPS29, PSPH, SHMT1, GCAT, SARDH, GRHPR, SDSL, SRR, GNMT, ALAS1, CPNE7, AGXT, ABHD14A-ACY1, ACY1, CKB, CHDH, ALDH7A1, PDPR, SHMT2, FPGS, GGH, DLD, GCSH, AMT, GLDC, THNSL1